One subsystem of lane121s003980_megahit (franciscozorrilla/soil_auxo), a genome-scale metabolic model of an organism or community that the file does not name: 167 reactions and 93 genes (part 1 of 2).
The model file names no subsystems; reactions are grouped by the subsystem or pathway that their identifiers have in BiGG, VMH, KEGG or MetaCyc, so a group may be only a fragment of its pathway.

1. 1,2 diacylglycerol transport via flipping (periplasm to cytoplasm, n-C14:0)
   1,2-Diacyl-sn-glycerol (ditetradecanoyl, n-C14:0) [periplasm] → 1,2-Diacyl-sn-glycerol (ditetradecanoyl, n-C14:0) [cytosol]
   MetaNetX MNXR94676

2. 1,2 diacylglycerol transport via flipping (periplasm to cytoplasm, n-C16:0)
   1,2-Diacyl-sn-glycerol (dihexadecanoyl, n-C16:0) [periplasm] → 1,2-Diacyl-sn-glycerol (dihexadecanoyl, n-C16:0) [cytosol]
   MetaNetX MNXR94678

3. 1,2 diacylglycerol transport via flipping (periplasm to cytoplasm, n-C18:0)
   1,2-Diacyl-sn-glycerol (dioctadecanoyl, n-C18:0) [periplasm] → 1,2-Diacyl-sn-glycerol (dioctadecanoyl, n-C18:0) [cytosol]
   MetaNetX MNXR94680

4. 1,2 diacylglycerol transport via flipping (periplasm to cytoplasm, n-C18:1)
   1,2-Diacyl-sn-glycerol (dioctadec-11-enoyl, n-C18:1) [periplasm] → 1,2-Diacyl-sn-glycerol (dioctadec-11-enoyl, n-C18:1) [cytosol]
   MetaNetX MNXR94681

5. 1,4-alpha-D-glucan transport via ABC system (periplasm)
   1,4-alpha-D-glucan [periplasm] + ATP [cytosol] + H2O [cytosol] → 1,4-alpha-D-glucan [cytosol] + ADP [cytosol] + H+ [cytosol] + Phosphate [cytosol]
   Genes: k141_147_flag_1_multi_183_9706_len_149562_40 or k141_160_flag_0_multi_220_9772_len_231977_112
   MetaNetX MNXR94693

6. 2 5 diketo D gluconate transport via proton symport  reversible  periplasm
   2,5-diketo-D-gluconate [periplasm] + H+ [periplasm] → 2,5-diketo-D-gluconate [cytosol] + H+ [cytosol]

7. 2-Acyl-sn-glycero-3-phosphatidate (n-C12:0) transporter via facilitated diffusion (periplasm)
   2-dodecanoyl-sn-glycerol 3-phosphate [periplasm] → 2-dodecanoyl-sn-glycerol 3-phosphate [cytosol]
   Genes: k141_124_flag_0_multi_258_5493_len_283475_268
   MetaNetX MNXR94743

8. 2-Acyl-sn-glycero-3-phosphatidate (n-C14:1) transporter via facilitated diffusion (periplasm)
   2-tetradec-7-enoyl-sn-glycerol 3-phosphate [periplasm] → 2-tetradec-7-enoyl-sn-glycerol 3-phosphate [cytosol]
   Genes: k141_124_flag_0_multi_258_5493_len_283475_268
   MetaNetX MNXR94745

9. 2-Acyl-sn-glycero-3-phosphatidate (n-C16:1) transporter via facilitated diffusion (periplasm)
   2-hexadec-9-enoyl-sn-glycerol 3-phosphate [periplasm] → 2-hexadec-9-enoyl-sn-glycerol 3-phosphate [cytosol]
   Genes: k141_124_flag_0_multi_258_5493_len_283475_268
   MetaNetX MNXR94747

10. 2-Acyl-sn-glycero-3-phosphoethanolamine (n-C12:0) transporter via facilitated diffusion (periplasm)
   2-Acyl-sn-glycero-3-phosphoethanolamine (n-C12:0) [periplasm] → 2-Acyl-sn-glycero-3-phosphoethanolamine (n-C12:0) [cytosol]
   Genes: k141_124_flag_0_multi_258_5493_len_283475_268
   MetaNetX MNXR94750

11. 2-Acyl-sn-glycero-3-phosphoethanolamine (n-C14:0) transporter via facilitated diffusion (periplasm)
   2-Acyl-sn-glycero-3-phosphoethanolamine (n-C14:0) [periplasm] → 2-Acyl-sn-glycero-3-phosphoethanolamine (n-C14:0) [cytosol]
   Genes: k141_124_flag_0_multi_258_5493_len_283475_268
   MetaNetX MNXR94751

12. 2-Acyl-sn-glycero-3-phosphoethanolamine (n-C14:1) transporter via facilitated diffusion (periplasm)
   2-Acyl-sn-glycero-3-phosphoethanolamine (n-C14:1) [periplasm] → 2-Acyl-sn-glycero-3-phosphoethanolamine (n-C14:1) [cytosol]
   Genes: k141_124_flag_0_multi_258_5493_len_283475_268
   MetaNetX MNXR94752

13. 2-Acyl-sn-glycero-3-phosphoethanolamine (n-C16:0) transporter via facilitated diffusion (periplasm)
   2-Acyl-sn-glycero-3-phosphoethanolamine (n-C16:0) [periplasm] → 2-Acyl-sn-glycero-3-phosphoethanolamine (n-C16:0) [cytosol]
   Genes: k141_124_flag_0_multi_258_5493_len_283475_268
   MetaNetX MNXR94753

14. 2-Acyl-sn-glycero-3-phosphoethanolamine (n-C16:1) transporter via facilitated diffusion (periplasm)
   2-Acyl-sn-glycero-3-phosphoethanolamine (n-C16:1) [periplasm] → 2-Acyl-sn-glycero-3-phosphoethanolamine (n-C16:1) [cytosol]
   Genes: k141_124_flag_0_multi_258_5493_len_283475_268
   MetaNetX MNXR94754

15. 2-Acyl-sn-glycero-3-phosphoethanolamine (n-C18:0) transporter via facilitated diffusion (periplasm)
   2-Acyl-sn-glycero-3-phosphoethanolamine (n-C18:0) [periplasm] → 2-Acyl-sn-glycero-3-phosphoethanolamine (n-C18:0) [cytosol]
   Genes: k141_124_flag_0_multi_258_5493_len_283475_268
   MetaNetX MNXR94755

16. 2-Acyl-sn-glycero-3-phosphoethanolamine (n-C18:1) transporter via facilitated diffusion (periplasm)
   2-Acyl-sn-glycero-3-phosphoethanolamine (n-C18:1) [periplasm] → 2-Acyl-sn-glycero-3-phosphoethanolamine (n-C18:1) [cytosol]
   Genes: k141_124_flag_0_multi_258_5493_len_283475_268
   MetaNetX MNXR94756

17. 2-Acyl-sn-glycero-3-phosphoglycerol (n-C12:0) transporter via facilitated diffusion (periplasm)
   2-Acyl-sn-glycero-3-phosphoglycerol (n-C12:0) [periplasm] → 2-Acyl-sn-glycero-3-phosphoglycerol (n-C12:0) [cytosol]
   Genes: k141_124_flag_0_multi_258_5493_len_283475_268
   MetaNetX MNXR94764

18. 2-Acyl-sn-glycero-3-phosphoglycerol (n-C14:0) transporter via facilitated diffusion (periplasm)
   2-Acyl-sn-glycero-3-phosphoglycerol (n-C14:0) [periplasm] → 2-Acyl-sn-glycero-3-phosphoglycerol (n-C14:0) [cytosol]
   Genes: k141_124_flag_0_multi_258_5493_len_283475_268
   MetaNetX MNXR94765

19. 2-Acyl-sn-glycero-3-phosphoglycerol (n-C14:1) transporter via facilitated diffusion (periplasm)
   2-Acyl-sn-glycero-3-phosphoglycerol (n-C14:1) [periplasm] → 2-Acyl-sn-glycero-3-phosphoglycerol (n-C14:1) [cytosol]
   Genes: k141_124_flag_0_multi_258_5493_len_283475_268
   MetaNetX MNXR94766

20. 2-Acyl-sn-glycero-3-phosphoglycerol (n-C16:0) transporter via facilitated diffusion (periplasm)
   2-Acyl-sn-glycero-3-phosphoglycerol (n-C16:0) [periplasm] → 2-Acyl-sn-glycero-3-phosphoglycerol (n-C16:0) [cytosol]
   Genes: k141_124_flag_0_multi_258_5493_len_283475_268
   MetaNetX MNXR94767

21. 2-Acyl-sn-glycero-3-phosphoglycerol (n-C16:1) transporter via facilitated diffusion (periplasm)
   2-Acyl-sn-glycero-3-phosphoglycerol (n-C16:1) [periplasm] → 2-Acyl-sn-glycero-3-phosphoglycerol (n-C16:1) [cytosol]
   Genes: k141_124_flag_0_multi_258_5493_len_283475_268
   MetaNetX MNXR94768

22. 2-Acyl-sn-glycero-3-phosphoglycerol (n-C18:0) transporter via facilitated diffusion (periplasm)
   2-Acyl-sn-glycero-3-phosphoglycerol (n-C18:0) [periplasm] → 2-Acyl-sn-glycero-3-phosphoglycerol (n-C18:0) [cytosol]
   Genes: k141_124_flag_0_multi_258_5493_len_283475_268
   MetaNetX MNXR94769

23. 2-Acyl-sn-glycero-3-phosphoglycerol (n-C18:1) transporter via facilitated diffusion (periplasm)
   2-Acyl-sn-glycero-3-phosphoglycerol (n-C18:1) [periplasm] → 2-Acyl-sn-glycero-3-phosphoglycerol (n-C18:1) [cytosol]
   Genes: k141_124_flag_0_multi_258_5493_len_283475_268
   MetaNetX MNXR94770

24. 2 ketogluconate transporter
   2-Dehydro-D-gluconate [periplasm] + H+ [periplasm] → 2-Dehydro-D-gluconate [cytosol] + H+ [cytosol]
   MetaNetX MNXR94790

25. N-Acetyl-D-glucosamine transport via PEP:Pyr PTS  (periplasm)
   N-Acetyl-D-glucosamine [periplasm] + Phosphoenolpyruvate [cytosol] → N-Acetyl-D-glucosamine 6-phosphate [cytosol] + Pyruvate [cytosol]
   Genes: k141_156_flag_1_multi_247_9629_len_79992_41 or k141_68_flag_0_multi_265_0000_len_84946_25
   MetaNetX MNXR95253

26. Acetate transport in via proton symport
   Acetate [periplasm] + 2 H+ [periplasm] → Acetate [cytosol] + 2 H+ [cytosol]

27. Adenosine transport in via proton symport (periplasm)
   Adenosine [periplasm] + H+ [periplasm] → Adenosine [cytosol] + H+ [cytosol]
   Genes: k141_124_flag_0_multi_258_5493_len_283475_148 or k141_124_flag_0_multi_258_5493_len_283475_149
   Rhea 29987, 29988; MetaNetX MNXR95461

28. D-alanyl-D-alanine (DalaDala) transport via ABC system (periplasm)
   D-Alanyl-D-alanine [periplasm] + ATP [cytosol] + H2O [cytosol] → ADP [cytosol] + D-Alanyl-D-alanine [cytosol] + H+ [cytosol] + Phosphate [cytosol]
   Genes: k141_115_flag_0_multi_196_6027_len_197715_66 or (k141_115_flag_0_multi_196_6027_len_197715_66 and k141_153_flag_0_multi_238_0651_len_249358_180) or (k141_130_flag_0_multi_277_8506_len_44634_25 and k141_153_flag_0_multi_238_0651_len_249358_120) or (k141_130_flag_0_multi_277_8506_len_44634_25 and k141_153_flag_0_multi_238_0651_len_249358_120 and k141_153_flag_0_multi_238_0651_len_249358_180) or (k141_130_flag_0_multi_277_8506_len_44634_25 and k141_153_flag_0_multi_238_0651_len_249358_179 and k141_153_flag_0_multi_238_0651_len_249358_180)
   MetaNetX MNXR95677

29. L-alanine transport via ABC system (periplasm)
   L-Alanine [periplasm] + ATP [cytosol] + H2O [cytosol] → ADP [cytosol] + L-Alanine [cytosol] + H+ [cytosol] + Phosphate [cytosol]
   Genes: k141_160_flag_0_multi_220_9772_len_231977_45 or (k141_160_flag_0_multi_220_9772_len_231977_45 and k141_160_flag_0_multi_220_9772_len_231977_47)
   MetaNetX MNXR95703

30. L-alanine transport in via proton symport (periplasm)
   L-Alanine [periplasm] + H+ [periplasm] → L-Alanine [cytosol] + H+ [cytosol]
   Genes: k141_109_flag_0_multi_231_9899_len_274017_240
   Rhea 29443, 29444; MetaNetX MNXR95704

31. L-arginine transport via ABC system (periplasm), EC 3.6.3.21
   L-Arginine [periplasm] + ATP [cytosol] + H2O [cytosol] → ADP [cytosol] + L-Arginine [cytosol] + H+ [cytosol] + Phosphate [cytosol]
   Genes: k141_48_flag_0_multi_172_2531_len_14798_15 or k141_68_flag_0_multi_265_0000_len_84946_30
   Rhea 29879, 29880; MetaNetX MNXR95952

32. Arsenite transporter via sodium antiport (periplasm)
   Arsenite [cytosol] + Sodium [periplasm] → Arsenite [periplasm] + Sodium [cytosol]
   Genes: k141_160_flag_0_multi_220_9772_len_231977_19
   MetaNetX MNXR96071

33. L-aspartate transport via ABC system (periplasm), EC 3.6.3.21
   L-Aspartate [periplasm] + ATP [cytosol] + H2O [cytosol] → ADP [cytosol] + L-Aspartate [cytosol] + H+ [cytosol] + Phosphate [cytosol]
   Genes: k141_153_flag_0_multi_238_0651_len_249358_28 or k141_48_flag_0_multi_172_2531_len_14798_15
   Rhea 29039, 29040; MetaNetX MNXR96103

34. Succinate:aspartate antiporter (periplasm)
   L-Aspartate [periplasm] + Succinate [cytosol] ⇌ L-Aspartate [cytosol] + Succinate [periplasm]
   Genes: k141_68_flag_0_multi_265_0000_len_84946_19
   Rhea 29343, 29344; MetaNetX MNXR104611

35. Succintate transport via proton symport (3 H) (periplasm)
   3 H+ [periplasm] + Succinate [periplasm] → 3 H+ [cytosol] + Succinate [cytosol]
   Genes: k141_68_flag_0_multi_265_0000_len_84946_19
   MetaNetX MNXR104621

36. Succinate:fumarate antiporter (periplasm)
   Fumarate [periplasm] + Succinate [cytosol] ⇌ Fumarate [cytosol] + Succinate [periplasm]
   Genes: k141_68_flag_0_multi_265_0000_len_84946_19
   Rhea 29323, 29324; MetaNetX MNXR104633

37. Succinate:malate antiporter (periplasm)
   L-Malate [periplasm] + Succinate [cytosol] ⇌ L-Malate [cytosol] + Succinate [periplasm]
   Genes: k141_68_flag_0_multi_265_0000_len_84946_19
   Rhea 29327, 29328; MetaNetX MNXR97456

38. Succinate:D-tartrate antiporter (periplasm)
   Succinate [cytosol] + D-tartrate [periplasm] ⇌ Succinate [periplasm] + D-tartrate [cytosol]
   Genes: k141_68_flag_0_multi_265_0000_len_84946_19
   Rhea 34763, 34764; MetaNetX MNXR104642

39. L-asparate transport via proton symport (3 H) (periplasm)
   L-Aspartate [periplasm] + 3 H+ [periplasm] → L-Aspartate [cytosol] + 3 H+ [cytosol]
   Genes: k141_68_flag_0_multi_265_0000_len_84946_19
   MetaNetX MNXR96105

40. L-aspartate transport in via proton symport (periplasm)
   L-Aspartate [periplasm] + H+ [periplasm] → L-Aspartate [cytosol] + H+ [cytosol]
   Genes: k141_136_flag_0_multi_240_8043_len_138752_25
   MetaNetX MNXR96106

41. Beta-alanine transport in via proton symport (periplasm)
   Beta-Alanine [periplasm] + H+ [periplasm] → Beta-Alanine [cytosol] + H+ [cytosol]
   Genes: k141_109_flag_0_multi_231_9899_len_274017_240
   Rhea 29459, 29460; MetaNetX MNXR96212

42. Butyrate transport via proton symport, reversible (periplasm)
   Butyrate (n-C4:0) [periplasm] + H+ [periplasm] → Butyrate (n-C4:0) [cytosol] + H+ [cytosol]
   Genes: k141_30_flag_0_multi_213_6195_len_13576_15
   MetaNetX MNXR96353

43. Benzoate transport in via proton symport  2H
   Benzoate [periplasm] + 2 H+ [periplasm] → Benzoate [cytosol] + 2 H+ [cytosol]

44. Cadmium (Cd+2) transport out via proton antiport (periplasm)
   Cadmium [cytosol] + H+ [periplasm] + Potassium [periplasm] → Cadmium [periplasm] + H+ [cytosol] + Potassium [cytosol]
   Genes: k141_133_flag_1_multi_255_0000_len_171254_140 or k141_141_flag_1_multi_250_9676_len_185380_166 or (k141_133_flag_1_multi_255_0000_len_171254_140 and k141_91_flag_0_multi_246_0000_len_229253_134) or (k141_141_flag_1_multi_250_9676_len_185380_166 and k141_91_flag_0_multi_246_0000_len_229253_134)
   MetaNetX MNXR96498

45. Cellobiose transport via PEPPyr PTS
   Cellobiose [extracellular space] + Phosphoenolpyruvate [cytosol] → 6-Phospho-beta-D-glucosyl-(1,4)-D-glucose [cytosol] + Pyruvate [cytosol]
   Genes: (k141_124_flag_0_multi_258_5493_len_283475_26 and k141_137_flag_0_multi_243_9786_len_578528_400 and k141_137_flag_0_multi_243_9786_len_578528_401) or (k141_107_flag_0_multi_211_8288_len_29724_11 and k141_107_flag_0_multi_211_8288_len_29724_14 and k141_137_flag_0_multi_243_9786_len_578528_400 and k141_137_flag_0_multi_243_9786_len_578528_401) or (k141_124_flag_0_multi_258_5493_len_283475_25 and k141_124_flag_0_multi_258_5493_len_283475_26 and k141_124_flag_0_multi_258_5493_len_283475_27 and k141_137_flag_0_multi_243_9786_len_578528_400 and k141_137_flag_0_multi_243_9786_len_578528_401)
   MetaNetX MNXR96586

46. L-Cysteinylglycine (Cys-Gly) transport via ABC system (periplasm)
   ATP [cytosol] + Cys Gly [periplasm] + H2O [cytosol] → ADP [cytosol] + Cys Gly [cytosol] + H+ [cytosol] + Phosphate [cytosol]
   Genes: (k141_130_flag_0_multi_277_8506_len_44634_25 and k141_153_flag_0_multi_238_0651_len_249358_120) or (k141_130_flag_0_multi_277_8506_len_44634_25 and k141_153_flag_0_multi_238_0651_len_249358_120 and k141_153_flag_0_multi_238_0651_len_249358_180) or (k141_130_flag_0_multi_277_8506_len_44634_25 and k141_153_flag_0_multi_238_0651_len_249358_179 and k141_153_flag_0_multi_238_0651_len_249358_180)
   MetaNetX MNXR96656

47. CO2 transporter via diffusion (periplasm)
   CO2 [periplasm] ⇌ CO2 [cytosol]
   Genes: none (spontaneous)
   MetaNetX MNXR96810

48. Cobalt transport out via proton antiporter (periplasm)
   Co2+ [cytosol] + H+ [periplasm] + Potassium [periplasm] → Co2+ [periplasm] + H+ [cytosol] + Potassium [cytosol]
   Genes: k141_133_flag_1_multi_255_0000_len_171254_140 or k141_141_flag_1_multi_250_9676_len_185380_166 or (k141_133_flag_1_multi_255_0000_len_171254_140 and k141_91_flag_0_multi_246_0000_len_229253_134) or (k141_141_flag_1_multi_250_9676_len_185380_166 and k141_91_flag_0_multi_246_0000_len_229253_134)
   MetaNetX MNXR96822

49. Copper transport via ABC system (periplasm), EC 3.6.3.4
   ATP [cytosol] + Copper [periplasm] + H2O [cytosol] → ADP [cytosol] + Copper [cytosol] + H+ [cytosol] + Phosphate [cytosol]
   Genes: k141_160_flag_0_multi_220_9772_len_231977_143
   Rhea 10376, 10377; MetaNetX MNXR96952

50. Cyanate transport via proton symport  periplasm
   Hydrogen cyanide [periplasm] + H+ [periplasm] → Hydrogen cyanide [cytosol] + H+ [cytosol]

51. L-cysteine export via ABC system (cytoplasm to periplasm), EC 3.6.3.21
   ATP [cytosol] + L-Cysteine [cytosol] + H2O [cytosol] → ADP [cytosol] + L-Cysteine [periplasm] + H+ [cytosol] + Phosphate [cytosol]
   Genes: k141_160_flag_0_multi_220_9772_len_231977_55 and k141_160_flag_0_multi_220_9772_len_231977_56
   Rhea 29783, 29784; MetaNetX MNXR97026

52. L-cysteine export via facilitated transport
   L-Cysteine [cytosol] → L-Cysteine [periplasm]
   Genes: k141_111_flag_0_multi_213_9051_len_54017_8 or k141_115_flag_0_multi_196_6027_len_197715_7 or k141_140_flag_0_multi_234_1542_len_1620_1
   Rhea 29655, 29656; MetaNetX MNXR97029

53. Cytidine transport in via proton symport (periplasm)
   Cytidine [periplasm] + H+ [periplasm] → Cytidine [cytosol] + H+ [cytosol]
   Genes: k141_124_flag_0_multi_258_5493_len_283475_148
   Rhea 29983, 29984; MetaNetX MNXR97044

54. Co transport via diffusion (periplasm to cytosol)
   Carbon monoxide [periplasm] ⇌ Carbon monoxide [cytosol]
   Genes: none (spontaneous)
   MetaNetX MNXR96863

55. Deoxyadenosine transport in via proton symport (periplasm)
   Deoxyadenosine [periplasm] + H+ [periplasm] → Deoxyadenosine [cytosol] + H+ [cytosol]
   Genes: k141_124_flag_0_multi_258_5493_len_283475_148 or k141_124_flag_0_multi_258_5493_len_283475_149
   Rhea 29979, 29980; MetaNetX MNXR97080

56. D-alanine transport in via proton symport (periplasm)
   D-Alanine [periplasm] + H+ [periplasm] → D-Alanine [cytosol] + H+ [cytosol]
   Genes: k141_109_flag_0_multi_231_9899_len_274017_240
   Rhea 28903, 28904; MetaNetX MNXR97135

57. Deoxycytidine transport in via proton symport (periplasm)
   Deoxycytidine [periplasm] + H+ [periplasm] → Deoxycytidine [cytosol] + H+ [cytosol]
   Genes: k141_124_flag_0_multi_258_5493_len_283475_148 or k141_124_flag_0_multi_258_5493_len_283475_149
   Rhea 29975, 29976; MetaNetX MNXR97209

58. D-serine transport in via proton symport (periplasm)
   H+ [periplasm] + D-Serine [periplasm] → H+ [cytosol] + D-Serine [cytosol]
   Genes: k141_109_flag_0_multi_231_9899_len_274017_240
   MetaNetX MNXR97798

59. Deoxyuridine transport in via proton symport (periplasm)
   Deoxyuridine [periplasm] + H+ [periplasm] → Deoxyuridine [cytosol] + H+ [cytosol]
   Genes: k141_124_flag_0_multi_258_5493_len_283475_148 or k141_124_flag_0_multi_258_5493_len_283475_149
   Rhea 29967, 29968; MetaNetX MNXR97820

60. D-lactate transport via proton symport (periplasm)
   H+ [periplasm] + D-Lactate [periplasm] → H+ [cytosol] + D-Lactate [cytosol]
   Genes: k141_124_flag_0_multi_258_5493_len_283475_9
   MetaNetX MNXR97838

61. Ethanol reversible transport via diffusion (periplasm)
   Ethanol [periplasm] ⇌ Ethanol [cytosol]
   Genes: none (spontaneous)
   Rhea 35267, 35268; MetaNetX MNXR97980

62. Fatty-acid--CoA ligase (isovalerate transport via vectoral Co-A coupling)
   3-Methylbutanoic acid [periplasm] + ATP [cytosol] + CoA [cytosol] + H+ [periplasm] → AMP [cytosol] + H+ [cytosol] + Isovaleryl-CoA [cytosol] + Diphosphate [cytosol]
   MetaNetX MNXR99202

63. Iron(II) transport out via antiport (periplasm)
   Fe2+ [cytosol] + H+ [periplasm] + Potassium [periplasm] → Fe2+ [periplasm] + H+ [cytosol] + Potassium [cytosol]
   Genes: k141_133_flag_1_multi_255_0000_len_171254_140 or k141_141_flag_1_multi_250_9676_len_185380_166 or (k141_133_flag_1_multi_255_0000_len_171254_140 and k141_91_flag_0_multi_246_0000_len_229253_134) or (k141_141_flag_1_multi_250_9676_len_185380_166 and k141_91_flag_0_multi_246_0000_len_229253_134)
   MetaNetX MNXR99507

64. Enterochelin transport2 via ABC system periplasm
   ATP [cytosol] + Enterochelin [cytosol] + H2O [cytosol] → ADP [cytosol] + Enterochelin [periplasm] + H+ [cytosol] + Phosphate [cytosol]
   Genes: k141_109_flag_0_multi_231_9899_len_274017_111
   MetaNetX MNXR99542

65. Enterochelin transport (secretion)
   Enterochelin [cytosol] + H+ [periplasm] → Enterochelin [periplasm] + H+ [cytosol]
   Genes: k141_44_flag_0_multi_165_9732_len_80319_14
   Rhea 29435, 29436; MetaNetX MNXR99550

66. D-fructose transport via PEP:Pyr PTS (periplasm)
   D-Fructose [periplasm] + Phosphoenolpyruvate [cytosol] → D-Fructose 1-phosphate [cytosol] + Pyruvate [cytosol]
   Genes: k141_153_flag_0_multi_238_0651_len_249358_63
   MetaNetX MNXR99661

67. Fumarate transport via proton symport (3 H) (periplasm)
   Fumarate [periplasm] + 3 H+ [periplasm] → Fumarate [cytosol] + 3 H+ [cytosol]
   Genes: k141_68_flag_0_multi_265_0000_len_84946_19
   MetaNetX MNXR99712

68. Sn-glycerol-3-phosphocholine transport via ABC system (periplasm)
   ATP [cytosol] + Sn-Glycero-3-phosphocholine [periplasm] + H2O [cytosol] → ADP [cytosol] + Sn-Glycero-3-phosphocholine [cytosol] + H+ [cytosol] + Phosphate [cytosol]
   Genes: k141_160_flag_0_multi_220_9772_len_231977_113 or (k141_160_flag_0_multi_220_9772_len_231977_113 and k141_41_flag_0_multi_211_8548_len_35018_7) or (k141_160_flag_0_multi_220_9772_len_231977_113 and k141_91_flag_0_multi_246_0000_len_229253_161)
   MetaNetX MNXR99873

69. Sn-glycerol-3-phosphoethanolamine transport via ABC system (periplasm)
   ATP [cytosol] + Sn-Glycero-3-phosphoethanolamine [periplasm] + H2O [cytosol] → ADP [cytosol] + Sn-Glycero-3-phosphoethanolamine [cytosol] + H+ [cytosol] + Phosphate [cytosol]
   Genes: k141_160_flag_0_multi_220_9772_len_231977_113 or (k141_160_flag_0_multi_220_9772_len_231977_113 and k141_41_flag_0_multi_211_8548_len_35018_7) or (k141_160_flag_0_multi_220_9772_len_231977_113 and k141_91_flag_0_multi_246_0000_len_229253_161)
   MetaNetX MNXR99883

70. Sn-glycerol-3-phosphoglycerol transport via ABC system (periplasm)
   ATP [cytosol] + Glycerophosphoglycerol [periplasm] + H2O [cytosol] → ADP [cytosol] + Glycerophosphoglycerol [cytosol] + H+ [cytosol] + Phosphate [cytosol]
   Genes: k141_160_flag_0_multi_220_9772_len_231977_113 or (k141_160_flag_0_multi_220_9772_len_231977_113 and k141_41_flag_0_multi_211_8548_len_35018_7) or (k141_160_flag_0_multi_220_9772_len_231977_113 and k141_91_flag_0_multi_246_0000_len_229253_161)
   MetaNetX MNXR99885

71. D-galactose transport via ABC system (periplasm), EC 3.6.3.17
   ATP [cytosol] + D-Galactose [periplasm] + H2O [cytosol] → ADP [cytosol] + D-Galactose [cytosol] + H+ [cytosol] + Phosphate [cytosol]
   Genes: k141_137_flag_0_multi_243_9786_len_578528_83 or k141_137_flag_0_multi_243_9786_len_578528_84 or (k141_137_flag_0_multi_243_9786_len_578528_83 and k141_75_flag_1_multi_213_9241_len_33798_18)
   MetaNetX MNXR100023

72. D-glucose transport via ABC system (periplasm), EC 3.6.3.17
   ATP [cytosol] + D-Glucose [periplasm] + H2O [cytosol] → ADP [cytosol] + D-Glucose [cytosol] + H+ [cytosol] + Phosphate [cytosol]
   Genes: k141_137_flag_0_multi_243_9786_len_578528_84
   MetaNetX MNXR100236

73. D-glucose transport via PEP:Pyr PTS (periplasm)
   D-Glucose [periplasm] + Phosphoenolpyruvate [cytosol] → D-Glucose 6-phosphate [cytosol] + Pyruvate [cytosol]
   Genes: k141_68_flag_0_multi_265_0000_len_84946_25
   MetaNetX MNXR100237

74. L-glutamine transport via ABC system (periplasm), EC 3.6.3.21
   ATP [cytosol] + L-Glutamine [periplasm] + H2O [cytosol] → ADP [cytosol] + L-Glutamine [cytosol] + H+ [cytosol] + Phosphate [cytosol]
   Genes: (k141_109_flag_0_multi_231_9899_len_274017_43 and k141_68_flag_0_multi_265_0000_len_84946_31) or (k141_153_flag_0_multi_238_0651_len_249358_78 and k141_68_flag_0_multi_265_0000_len_84946_31)
   Rhea 29895, 29896; MetaNetX MNXR100258

75. L-glutamate transport via ABC system (periplasm), EC 3.6.3.21
   ATP [cytosol] + L-Glutamate [periplasm] + H2O [cytosol] → ADP [cytosol] + L-Glutamate [cytosol] + H+ [cytosol] + Phosphate [cytosol]
   Genes: k141_153_flag_0_multi_238_0651_len_249358_28 or k141_48_flag_0_multi_172_2531_len_14798_15
   Rhea 29035, 29036; MetaNetX MNXR100299

76. L-glutamate transport via proton symport, reversible (periplasm)
   L-Glutamate [periplasm] + H+ [periplasm] → L-Glutamate [cytosol] + H+ [cytosol]
   Genes: k141_136_flag_0_multi_240_8043_len_138752_25 or k141_136_flag_0_multi_240_8043_len_138752_67
   MetaNetX MNXR100300

77. Sn-Glycerol 3-phosphate transport via ABC system (periplasm), EC 3.6.3.20
   ATP [cytosol] + Glycerol 3-phosphate [periplasm] + H2O [cytosol] → ADP [cytosol] + Glycerol 3-phosphate [cytosol] + H+ [cytosol] + Phosphate [cytosol]
   Genes: k141_160_flag_0_multi_220_9772_len_231977_113 or (k141_160_flag_0_multi_220_9772_len_231977_113 and k141_41_flag_0_multi_211_8548_len_35018_7) or (k141_160_flag_0_multi_220_9772_len_231977_113 and k141_91_flag_0_multi_246_0000_len_229253_161)
   Rhea 21668, 21669; MetaNetX MNXR100320

78. Glycolate transport via proton symport, reversible (periplasm)
   Glycolate [periplasm] + H+ [periplasm] → Glycolate [cytosol] + H+ [cytosol]
   Genes: k141_124_flag_0_multi_258_5493_len_283475_9
   Rhea 29411, 29412; MetaNetX MNXR100334

79. Glycerol transport via channel (periplasm)
   Glycerol [cytosol] ⇌ Glycerol [periplasm]
   Genes: none (spontaneous)
   Rhea 29675, 29676; MetaNetX MNXR100343

80. Glycine transport in via proton symport (periplasm)
   Glycine [periplasm] + H+ [periplasm] → Glycine [cytosol] + H+ [cytosol]
   Genes: k141_109_flag_0_multi_231_9899_len_274017_240
   Rhea 28899, 28900; MetaNetX MNXR100368

81. Guanine transport in via proton symport (periplasm)
   Guanine [periplasm] + H+ [periplasm] → Guanine [cytosol] + H+ [cytosol]
   Genes: k141_137_flag_0_multi_243_9786_len_578528_436
   MetaNetX MNXR100466

82. H2O transport via diffusion (periplasm)
   H2O [periplasm] ⇌ H2O [cytosol]
   Genes: k141_91_flag_0_multi_246_0000_len_229253_214 (can also be spontaneous)
   Rhea 29667, 29668; MetaNetX MNXR98641

83. Hydrogen transport diffusion (periplasm)
   Hydrogen [periplasm] ⇌ Hydrogen [cytosol]
   Genes: none (spontaneous)
   MetaNetX MNXR100495

84. Hexanoate transport via proton symport, reversible (periplasm)
   H+ [periplasm] + Hexanoate (n-C6:0) [periplasm] → H+ [cytosol] + Hexanoate (n-C6:0) [cytosol]
   Genes: k141_30_flag_0_multi_213_6195_len_13576_15
   MetaNetX MNXR100622

85. L-histidine transport via ABC system (periplasm), EC 3.6.3.21
   ATP [cytosol] + H2O [cytosol] + L-Histidine [periplasm] → ADP [cytosol] + H+ [cytosol] + L-Histidine [cytosol] + Phosphate [cytosol]
   Genes: k141_48_flag_0_multi_172_2531_len_14798_15
   Rhea 29891, 29892; MetaNetX MNXR100644

86. Hypoxanthine transport in via proton symport (periplasm)
   H+ [periplasm] + Hypoxanthine [periplasm] → H+ [cytosol] + Hypoxanthine [cytosol]
   Genes: k141_137_flag_0_multi_243_9786_len_578528_436
   MetaNetX MNXR100748

87. L-isoleucine transport via ABC system (periplasm)
   ATP [cytosol] + H2O [cytosol] + L-Isoleucine [periplasm] → ADP [cytosol] + H+ [cytosol] + L-Isoleucine [cytosol] + Phosphate [cytosol]
   Genes: k141_160_flag_0_multi_220_9772_len_231977_45 or (k141_160_flag_0_multi_220_9772_len_231977_45 and k141_160_flag_0_multi_220_9772_len_231977_47) or (k141_160_flag_0_multi_220_9772_len_231977_44 and k141_160_flag_0_multi_220_9772_len_231977_45 and k141_160_flag_0_multi_220_9772_len_231977_46)
   Rhea 29819, 29820; MetaNetX MNXR100821

88. L-alanyl-L-glutamate transport in via proton symport (periplasm)
   L-alanine-L-glutamate [periplasm] + H+ [periplasm] → L-alanine-L-glutamate [cytosol] + H+ [cytosol]
   Genes: k141_141_flag_1_multi_250_9676_len_185380_135
   Rhea 35131, 35132; MetaNetX MNXR101006

89. Lactose transport via proton aniport (periplasm)
   H+ [periplasm] + Lactose [cytosol] → H+ [cytosol] + Lactose [periplasm]
   Genes: k141_124_flag_0_multi_258_5493_len_283475_143
   Rhea 28863, 28864; MetaNetX MNXR101026

90. L-leucine transport via ABC system (periplasm)
   ATP [cytosol] + H2O [cytosol] + L-Leucine [periplasm] → ADP [cytosol] + H+ [cytosol] + L-Leucine [cytosol] + Phosphate [cytosol]
   Genes: k141_160_flag_0_multi_220_9772_len_231977_45 or (k141_160_flag_0_multi_220_9772_len_231977_45 and k141_160_flag_0_multi_220_9772_len_231977_47) or (k141_160_flag_0_multi_220_9772_len_231977_44 and k141_160_flag_0_multi_220_9772_len_231977_45 and k141_160_flag_0_multi_220_9772_len_231977_46)
   Rhea 29807, 29808; MetaNetX MNXR101054

Subsystem: Transport, Inner Membrane